A KEGG organism pathway
Organism: Rhizobium sp. 32-5/1 (Prokaryotes > Bacteria > Alphaproteobacteria > Rhizobium)
Projected from a reference pathway through KEGG orthologs, so not all of it need apply to this organism.
Only part of this genome's gene assignments is listed here.

Reactions
Acetate <=> Acetyl-CoA. ATP + Acetate + CoA <=> AMP + Diphosphate + Acetyl-CoA (R00235, EC 6.2.1.1). Catalysed by acetyl-CoA synthetase: acs (P6U16_11705).
O-Phospho-L-serine => L-Serine. O-Phospho-L-serine + H2O <=> L-Serine + Orthophosphate (R00582, EC 3.1.3.3). Catalysed by phosphoserine phosphatase: serB (P6U16_19915).
S-Formylglutathione => Formate. S-Formylglutathione + H2O <=> Formate + Glutathione (R00527, EC 3.1.2.12). Catalysed by S-formylglutathione hydrolase: fghA (P6U16_02440).

The pathway described above: Methane metabolism - Rhizobium sp. 32-5/1
KEGG pathway rhio00680
Class: Metabolism > Energy metabolism
